One subsystem of mcadre_results (LewisLabUCSD/iCHO3K), a genome-scale metabolic model of Homo sapiens: 189 reactions and 30 genes.

- 10-formyltetrahydrofolate-[Glu](5) [mitochondrion] → 10-formyltetrahydrofolate-[Glu](5) [cytosol]. 5-glutamyl-10FTHF transport, mitochondrial, no gene assigned.
- 10-formyltetrahydrofolate-[Glu](6) [mitochondrion] → 10-formyltetrahydrofolate-[Glu](6) [cytosol]. 6-glutamyl-10FTHF transport, mitochondrial, no gene assigned.
- 10-formyltetrahydrofolate-[Glu](7) [mitochondrion] → 10-formyltetrahydrofolate-[Glu](7) [cytosol]. 7-glutamyl-10FTHF transport, mitochondrial, no gene assigned.
- 10-Formyltetrahydrofolate [cytosol] ⇌ 10-Formyltetrahydrofolate [mitochondrion]. 10-Formyltetrahydrofolate mitochondrial transport via diffusion, no gene assigned.
- 11-Deoxycortisol [cytosol] ⇌ 11-Deoxycortisol [mitochondrion]. 11-deoxycortisol intracellular transport, no gene assigned.
- 11-Deoxycorticosterone [cytosol] ⇌ 11-Deoxycorticosterone [mitochondrion]. 11-deoxycorticosterone intracellular transport, no gene assigned.
- 24R,25-Dihyoxyvitamin D2 [mitochondrion] → 24R,25-Dihyoxyvitamin D2 [cytosol]. 24,25-Dihydroxyvitamin D2 transport from mitochondria, no gene assigned.
- 24R,25-Dihydroxyvitamin D3 [mitochondrion] → 24R,25-Dihydroxyvitamin D3 [cytosol]. 24,25-Dihydroxyvitamin D3 transport from mitochondria, no gene assigned.
- L-3-Amino-isobutanoate [mitochondrion] → L-3-Amino-isobutanoate [cytosol]. 3-amino-isobutyrate transport, mitochondrial, no gene assigned.
- 3-Methyl-2-oxobutanoate [cytosol] + H+ [cytosol] → 3-Methyl-2-oxobutanoate [mitochondrion] + H+ [mitochondrion]. 3-methyl-2-oxobutanoate mitochondrial transport via proton symport, no gene assigned.
- (S)-3-Methyl-2-oxopentanoate [cytosol] + H+ [cytosol] → (S)-3-Methyl-2-oxopentanoate [mitochondrion] + H+ [mitochondrion]. 3-Methyl-2-oxopentanoate mitochondrial transport via proton symport, no gene assigned.
- 4-Aminobutanoate [cytosol] ⇌ 4-Aminobutanoate [mitochondrion]. 4-aminobutanoate mitochondrial transport via diffusion, no gene assigned.
- 4-Methyl-2-oxopentanoate [cytosol] + H+ [cytosol] → 4-Methyl-2-oxopentanoate [mitochondrion] + H+ [mitochondrion]. 4-methyl-2-oxopentanoate mitochondrial transport  via proton symport, no gene assigned.
- pentaglutamyl folate (THF) [mitochondrion] → pentaglutamyl folate (THF) [cytosol]. 5-glutamyl-THF transport,m mitochondrial, no gene assigned.
- haxglutamyl folate (DHF) [mitochondrion] → haxglutamyl folate (DHF) [cytosol]. 6-glutamyl-DHF transport,m mitochondrial, no gene assigned.
- hexaglutamyl folate (THF) [mitochondrion] → hexaglutamyl folate (THF) [cytosol]. 6-glutamyl-THF transport,m mitochondrial, no gene assigned.
- heptaglutamyl folate (DHF) [mitochondrion] → heptaglutamyl folate (DHF) [cytosol]. 7-glutamyl-DHF transport,m mitochondrial, no gene assigned.
- heptaglutamyl folate (THF) [mitochondrion] → heptaglutamyl folate (THF) [cytosol]. 7-glutamyl-THF transport,m mitochondrial, no gene assigned.
- Aminoacetone [mitochondrion] → Aminoacetone [cytosol]. Aminoacetone transport (mitochondrial), no gene assigned.
- Acetoacetate [cytosol] + H+ [cytosol] ⇌ Acetoacetate [mitochondrion] + H+ [mitochondrion]. Acetoacetate mitochondrial transport via H+ symport, encoded by SLC16A1.
- Acetaldehyde [mitochondrion] ⇌ Acetaldehyde [cytosol]. acetaldehyde mitochondrial diffusion, no gene assigned.
- Acetone [cytosol] + H+ [cytosol] ⇌ Acetone [mitochondrion] + H+ [mitochondrion]. acetone mitochondrial transport via proton symport, encoded by SLC16A1.
- O-Acetylcarnitine [cytosol] → O-Acetylcarnitine [mitochondrion]. O-acetylcarnintine transport into mitochondria via diffusion, encoded by SLC25A20.
- Acetate [cytosol] + H+ [cytosol] ⇌ Acetate [mitochondrion] + H+ [mitochondrion]. acetate mitochondrial transport via proton symport, no gene assigned.
- Adenosine [cytosol] ⇌ Adenosine [mitochondrion]. adenosine facilated transport in mitochondria, encoded by SLC29A1.
- Aldosterone [cytosol] ⇌ Aldosterone [mitochondrion]. aldosterone intracellular transport, no gene assigned.
- S-Adenosyl-L-homocysteine [mitochondrion] + S-Adenosyl-L-methionine [cytosol] ⇌ S-Adenosyl-L-homocysteine [cytosol] + S-Adenosyl-L-methionine [mitochondrion]. S-Adenosyl-L-methionine reversible transport, mitochondrial, encoded by (SLC25A26) or (SLC25A26) or (SLC25A26).
- L-Arginine [cytosol] + H+ [mitochondrion] ⇌ L-Arginine [mitochondrion] + H+ [cytosol]. arginine mitochondrial transport via ornithine carrier, encoded by (SLC25A2) or (SLC25A15).
- L-Asparagine [cytosol] → L-Asparagine [mitochondrion]. L-asparagine transport, mitochondrial, no gene assigned.
- ADP [cytosol] + ATP [mitochondrion] → ADP [mitochondrion] + ATP [cytosol]. ADP/ATP transporter, mitochondrial (EC 2.7.4.6), encoded by (SLC25A4) or (SLC25A6) or (SLC25A5).
- beta-Alanine [cytosol] ⇌ beta-Alanine [mitochondrion]. Beta-alanine reversible mitochondrial transport (diffusion), no gene assigned.
- (R)-3-Hydroxybutanoate [cytosol] + H+ [cytosol] ⇌ (R)-3-Hydroxybutanoate [mitochondrion] + H+ [mitochondrion]. (R)-3-Hydroxybutanoate mitochondrial transport via H+ symport, no gene assigned.
- Biotin [cytosol] + H+ [cytosol] ⇌ Biotin [mitochondrion] + H+ [mitochondrion]. Biotin reversible transport via proton symport, mitochondria, encoded by SLC16A1.
- Butyrate (n-C4:0) [cytosol] + H+ [cytosol] ⇌ Butyrate (n-C4:0) [mitochondrion] + H+ [mitochondrion]. Butyrate mitochondrial transport via proton symport, reversible, encoded by SLC16A1.
- Cob(II)alamin [cytosol] → Cob(II)alamin [mitochondrion]. Cob(II)alamine transport, mitochondrial, encoded by MMAA.
- Calcitroic acid (D3) [mitochondrion] → Calcitroic acid (D3) [cytosol]. Calcitroic acid transport from mitochondria, no gene assigned.
- CDP diacylglycerol (homo sapiens) [cytosol] ⇌ CDP diacylglycerol (homo sapiens) [mitochondrion]. intracellular transport, no gene assigned.
- Choline [cytosol] ⇌ Choline [mitochondrion]. choline transport via diffusion (cytosol to mitochondria), no gene assigned.
- Cholesterol [lysosome] ⇌ Cholesterol [mitochondrion]. cholesterol intracellular transport, encoded by STARD3.
- Cholesterol [endoplasmic reticulum] ⇌ Cholesterol [mitochondrion]. cholesterol intracellular transport, no gene assigned.
- Cholesterol [cytosol] ⇌ Cholesterol [mitochondrion]. cholesterol intracellular transport, no gene assigned.
- Citrate [cytosol] + Phosphoenolpyruvate [mitochondrion] ⇌ Citrate [mitochondrion] + Phosphoenolpyruvate [cytosol]. citrate transport, mitochondrial, encoded by SLC25A1.
- Citrate [cytosol] + L-Malate [mitochondrion] ⇌ Citrate [mitochondrion] + L-Malate [cytosol]. citrate transport, mitochondrial, encoded by SLC25A1.
- 2-Oxoglutarate [mitochondrion] + L-Malate [cytosol] ⇌ 2-Oxoglutarate [cytosol] + L-Malate [mitochondrion]. alpha-ketoglutarate/malate transporter, encoded by SLC25A11.
- L-Malate [cytosol] + Sulfite [mitochondrion] ⇌ L-Malate [mitochondrion] + Sulfite [cytosol]. Malate:sulfite antiport, mitochondrial, encoded by SLC25A10.
- L-Malate [cytosol] + Sulfate [mitochondrion] ⇌ L-Malate [mitochondrion] + Sulfate [cytosol]. Malate:sulfate antiport, mitochondrial, encoded by SLC25A10.
- L-Malate [cytosol] + Thiosulfate [mitochondrion] ⇌ L-Malate [mitochondrion] + Thiosulfate [cytosol]. Malate:thiosulfate antiport, mitochondrial, encoded by SLC25A10.
- L-Malate [cytosol] + Phosphate [mitochondrion] ⇌ L-Malate [mitochondrion] + Phosphate [cytosol]. malate transport, mitochondrial, encoded by SLC25A10.
- Fumarate [cytosol] + Thiosulfate [mitochondrion] ⇌ Fumarate [mitochondrion] + Thiosulfate [cytosol]. Fumarate:thiosulfate antiport, mitochondrial, encoded by SLC25A10.
- Fumarate [cytosol] + Sulfite [mitochondrion] ⇌ Fumarate [mitochondrion] + Sulfite [cytosol]. Fumarate:sulfite antiport, mitochondrial, encoded by SLC25A10.
- Fumarate [cytosol] + Sulfate [mitochondrion] ⇌ Fumarate [mitochondrion] + Sulfate [cytosol]. Fumarate:sulfate antiport, mitochondrial, encoded by SLC25A10.
- Fumarate [cytosol] + Phosphate [mitochondrion] ⇌ Fumarate [mitochondrion] + Phosphate [cytosol]. fumarate transport, mitochondrial, encoded by SLC25A10.
- CO2 [cytosol] ⇌ CO2 [mitochondrion]. CO2 transport (diffusion), mitochondrial, no gene assigned.
- CoA [cytosol] ⇌ CoA [mitochondrion]. CoA transporter, encoded by SLC25A16.
- L-Carnitine [mitochondrion] → L-Carnitine [cytosol]. L-carnitine transport out of mitochondria via diffusion, encoded by SLC25A20.
- Cortisol [cytosol] ⇌ Cortisol [mitochondrion]. cortisol intracellular transport, no gene assigned.
- Corticosterone [cytosol] ⇌ Corticosterone [mitochondrion]. corticosterone intracellular transport, no gene assigned.
- Hydrogen cyanide [cytosol] ⇌ Hydrogen cyanide [mitochondrion]. Cyanide transport via diffusion (mitochondrial), no gene assigned.
- Cytidine [cytosol] ⇌ Cytidine [mitochondrion]. cytidine facilated transport in mitochondria, encoded by SLC29A1.
- all trans Decaprenyl diphosphate [cytosol] ⇌ all trans Decaprenyl diphosphate [mitochondrion]. lipid, flip-flop intracellular transport, no gene assigned.
- Deoxyguanosine [cytosol] ⇌ Deoxyguanosine [mitochondrion]. deoyguanosine transport in mitochondria, no gene assigned.
- 7,8-Dihydrofolate [cytosol] ⇌ 7,8-Dihydrofolate [mitochondrion]. dihydrofolate reversible mitochondrial transport, no gene assigned.
- N,N-Dimethylglycine [cytosol] ⇌ N,N-Dimethylglycine [mitochondrion]. dimethylglycine transport via diffusion (cytosol to mitochondria), no gene assigned.
- ADP [mitochondrion] + dATP [cytosol] → ADP [cytosol] + dATP [mitochondrion]. dATP transport via ADP antiport, encoded by SLC25A19.
- ATP [mitochondrion] + dATP [cytosol] → ATP [cytosol] + dATP [mitochondrion]. dATP transport via ATP antiport, encoded by SLC25A19.
- ADP [mitochondrion] + dUTP [cytosol] → ADP [cytosol] + dUTP [mitochondrion]. dUTP transport via ADP antiport, encoded by SLC25A19.
- ATP [mitochondrion] + dUTP [cytosol] → ATP [cytosol] + dUTP [mitochondrion]. dUTP transport via ATP antiport, encoded by SLC25A19.
- ATP [mitochondrion] + dTTP [cytosol] → ATP [cytosol] + dTTP [mitochondrion]. dTTP transport via ATP antiport, encoded by SLC25A19.
- ADP [mitochondrion] + dTTP [cytosol] → ADP [cytosol] + dTTP [mitochondrion]. dTTP transport via ADP antiport, encoded by SLC25A19.
- ADP [mitochondrion] + dCTP [cytosol] → ADP [cytosol] + dCTP [mitochondrion]. dCTP transport via ADP antiport, encoded by SLC25A19.
- ATP [mitochondrion] + dCTP [cytosol] → ATP [cytosol] + dCTP [mitochondrion]. dCTP transport via ATP antiport, encoded by SLC25A19.
- ATP [mitochondrion] + dGTP [cytosol] → ATP [cytosol] + dGTP [mitochondrion]. dGTP transport via ATP antiport, encoded by SLC25A19.
- ADP [mitochondrion] + dGTP [cytosol] → ADP [cytosol] + dGTP [mitochondrion]. dGTP transport via ADP antiport, encoded by SLC25A19.
- H+ [cytosol] + D-Lactate [cytosol] ⇌ H+ [mitochondrion] + D-Lactate [mitochondrion]. D-lactate transport, mitochondrial, encoded by SLC16A1.
- Formaldehyde [mitochondrion] ⇌ Formaldehyde [cytosol]. formaldehyde transport via diffusion (mitochondrial), no gene assigned.
- Fe2+ [cytosol] + H+ [cytosol] → Fe2+ [mitochondrion] + H+ [mitochondrion]. iron (II) transport, no gene assigned.
- Formate [mitochondrion] ⇌ Formate [cytosol]. formate mitochondrial transport, no gene assigned.
- L-Glutamine [cytosol] → L-Glutamine [mitochondrion]. L-glutamine transport via electroneutral transporter, no gene assigned.
- L-Glutamate [cytosol] + H+ [cytosol] ⇌ L-Glutamate [mitochondrion] + H+ [mitochondrion]. L-glutamate reversible transport via proton symport, mitochondrial, encoded by (SLC25A18) or (SLC25A12) or (SLC25A22) or (SLC25A13).
- L-Aspartate [mitochondrion] + L-Glutamate [cytosol] + H+ [cytosol] ⇌ L-Aspartate [cytosol] + L-Glutamate [mitochondrion] + H+ [mitochondrion]. aspartate-glutamate mitochondrial shuttle, encoded by (SLC25A12) or (SLC25A13).
- 3-Sulfino-L-alanine [mitochondrion] + L-Aspartate [cytosol] ⇌ 3-Sulfino-L-alanine [cytosol] + L-Aspartate [mitochondrion]. cysteinesulfinate-aspartate mitochondrial shuttle, encoded by (SLC25A13) or (SLC25A12).
- Glyoxylate [cytosol] ⇌ Glyoxylate [mitochondrion]. glyoxylate transport, mitochondrial, no gene assigned.
- Glycine betaine [mitochondrion] ⇌ Glycine betaine [cytosol]. Glycine betaine transport via diffusion (mitochondria to cytosol), no gene assigned.
- Glycerol 3-phosphate [cytosol] → Glycerol 3-phosphate [mitochondrion]. glycerol-3-phosphate shuttle, no gene assigned.
- Glycerol [cytosol] ⇌ Glycerol [mitochondrion]. glycerol transport, no gene assigned.
- Glycine [cytosol] ⇌ Glycine [mitochondrion]. glycine passive transport to mitochondria, no gene assigned.
- Guanosine [cytosol] ⇌ Guanosine [mitochondrion]. guanosine facilated transport in mitochondria, encoded by SLC29A1.
- Hydrogen peroxide [cytosol] ⇌ Hydrogen peroxide [mitochondrion]. hydrogen peroxide mitochondrial transport, no gene assigned.
- H2O [cytosol] ⇌ H2O [mitochondrion]. H2O transport, mitochondrial, encoded by AQP8.
- Hydroxymethylglutaryl-CoA [cytosol] ⇌ Hydroxymethylglutaryl-CoA [mitochondrion]. Hydroxymethylglutaryl-CoA reversible mitochondrial transport, no gene assigned.
- H+ [cytosol] → H+ [mitochondrion]. Uncoupling protein, encoded by (SLC25A14) or (UCP3) or (UCP3) or (UCP2) or (SLC25A14) or (UCP1) or (SLC25A27).
- L-Isoleucine [cytosol] ⇌ L-Isoleucine [mitochondrion]. Isoleucine mitochondrial transport, no gene assigned.
- Inosine [cytosol] ⇌ Inosine [mitochondrion]. inosine facilated transport in mitochondria, encoded by SLC29A1.
- L-Leucine [cytosol] ⇌ L-Leucine [mitochondrion]. leucine mitochondrial transport, no gene assigned.
- H+ [mitochondrion] + L-Lysine [cytosol] ⇌ H+ [cytosol] + L-Lysine [mitochondrion]. Lysine mitochondrial transport via ornithine carrier, encoded by (SLC25A2) or (SLC25A15).
- L-Lactate [cytosol] → L-Lactate [mitochondrion]. L-lactate transport via diffusion (cytosol to mitochondria), encoded by AQP9.
- H+ [cytosol] + L-Lactate [cytosol] ⇌ H+ [mitochondrion] + L-Lactate [mitochondrion]. L-lactate transport, mitochondrial, encoded by SLC16A1.
- N-Acetyl-L-aspartate [mitochondrion] → N-Acetyl-L-aspartate [cytosol]. N-acetyl-L-aspartate transport (mitochondria to cytosol), no gene assigned.
- Superoxide anion [cytosol] ⇌ Superoxide anion [mitochondrion]. superoxide anion transport via diffusion (mitochondria), no gene assigned.
- O2 [cytosol] ⇌ O2 [mitochondrion]. O2 transport (diffusion), no gene assigned.
- Octanoyl-CoA (n-C8:0CoA) [cytosol] → Octanoyl-CoA (n-C8:0CoA) [mitochondrion]. Octanoyl-CoA transport, diffusion, no gene assigned.
- H+ [cytosol] + Ornithine [mitochondrion] ⇌ H+ [mitochondrion] + Ornithine [cytosol]. ornithine mitochondrial transport via proton antiport, encoded by (SLC25A2) or (SLC25A15).
- L-Citrulline [cytosol] + H+ [cytosol] + Ornithine [mitochondrion] ⇌ L-Citrulline [mitochondrion] + H+ [mitochondrion] + Ornithine [cytosol]. ornithine mitochondrial transport exchange with citruline, encoded by (SLC25A15) or (SLC25A2).
- L-Citrulline [mitochondrion] ⇌ L-Citrulline [cytosol]. citrulline mitochondrial transport via proton antiport, encoded by (SLC25A2) or (SLC25A15).
- ATP [cytosol] + H2O [cytosol] + Phosphatidylcholine (homo sapiens) [mitochondrion] → ADP [cytosol] + H+ [cytosol] + Phosphatidylcholine (homo sapiens) [cytosol] + Phosphate [cytosol]. phosphatidylcholine flippase, encoded by ATP10A.
- ATP [cytosol] + H2O [cytosol] + phosphatidylethanolamine (homo sapiens) [cytosol] → ADP [cytosol] + H+ [cytosol] + phosphatidylethanolamine (homo sapiens) [mitochondrion] + Phosphate [cytosol]. phosphatidylethanolamine flippase, encoded by (ATP8A1) or (ATP10A).
- phosphatidylethanolamine (homo sapiens) [cytosol] ⇌ phosphatidylethanolamine (homo sapiens) [mitochondrion]. phosphatidylethanolamine scramblase, no gene assigned.
- Protoheme [mitochondrion] ⇌ Protoheme [cytosol]. Heme transport to cytosol, no gene assigned.
- H+ [cytosol] + Phosphate [cytosol] ⇌ H+ [mitochondrion] + Phosphate [mitochondrion]. phosphate transporter, mitochondrial, encoded by (SLC25A3) or (SLC25A3) or (SLC25A3) or (SLC25A3).
- Propionate (n-C3:0) [cytosol] → Propionate (n-C3:0) [mitochondrion]. Propionate transport, diffusion, no gene assigned.
- Pregnenolone [cytosol] ⇌ Pregnenolone [mitochondrion]. pregnenolone intracellular transport, no gene assigned.
- L-Proline [cytosol] ⇌ L-Proline [mitochondrion]. L-proline transport, mitochondrial, no gene assigned.
- ATP [cytosol] + H2O [cytosol] + phosphatidylserine (homo sapiens) [cytosol] → ADP [cytosol] + H+ [cytosol] + Phosphate [cytosol] + phosphatidylserine (homo sapiens) [mitochondrion]. phosphatidylserine flippase, encoded by (ATP8A1) or (ATP10A).
- Pyridoxamine 5'-phosphate [cytosol] ⇌ Pyridoxamine 5'-phosphate [mitochondrion]. Pyridoxamine 5'-phosphate transport via diffusion, mitochondrial, no gene assigned.
- Pyridoxal 5'-phosphate [cytosol] ⇌ Pyridoxal 5'-phosphate [mitochondrion]. Pyridoxal 5'-phosphate transport via diffusion, mitochondrial, no gene assigned.
- H+ [cytosol] + Pyruvate [cytosol] ⇌ H+ [mitochondrion] + Pyruvate [mitochondrion]. pyruvate mitochondrial transport via proton symport, encoded by SLC16A1.
- Sarcosine [cytosol] → Sarcosine [mitochondrion]. Sarcosine transport (mitochondrial), no gene assigned.
- Phosphate [mitochondrion] + Succinate [cytosol] ⇌ Phosphate [cytosol] + Succinate [mitochondrion]. succinate transport, mitochondrial, encoded by SLC25A10.
- Thiocyanate [mitochondrion] → Thiocyanate [cytosol]. Thiocyanate transport via diffusion (mitochondrial), no gene assigned.
- 5,6,7,8-Tetrahydrofolate [cytosol] ⇌ 5,6,7,8-Tetrahydrofolate [mitochondrion]. 5,6,7,8-Tetrahydrofolate transport, diffusion, mitochondrial, no gene assigned.
- hydroxide ion [mitochondrion] + Thiamin monophosphate [cytosol] ⇌ hydroxide ion [cytosol] + Thiamin monophosphate [mitochondrion]. Thiamine monophosphate transport, mitochondrial, no gene assigned.
- 2 hydroxide ion [mitochondrion] + Thiamine diphosphate [cytosol] → 2 hydroxide ion [cytosol] + Thiamine diphosphate [mitochondrion]. Thiamine diphosphate transport in via anion antiport, mitochondria, no gene assigned.
- H+ [cytosol] + Thiamin [cytosol] → H+ [mitochondrion] + Thiamin [mitochondrion]. Thiamine transport in via proton symport, mitochondrial, no gene assigned.
- Thymidine [cytosol] ⇌ Thymidine [mitochondrion]. thymd transport, encoded by SLC29A1.
- Uridine [cytosol] ⇌ Uridine [mitochondrion]. uridine facilated transport in mitochondria, encoded by SLC29A1.
- L-Valine [cytosol] ⇌ L-Valine [mitochondrion]. Valine reversible mitochondrial transport, no gene assigned.
- Vitamin D2 [mitochondrion] ⇌ Vitamin D2 [cytosol]. Vitamin D2 transport from mitochondria, no gene assigned.
- 27-Hydroxycholesterol [endoplasmic reticulum] ⇌ 27-Hydroxycholesterol [mitochondrion]. 27 hydroxy cholesterol transport, no gene assigned.
- 3alpha,7alpha-Dihydroxy-5beta-cholestane [cytosol] ⇌ 3alpha,7alpha-Dihydroxy-5beta-cholestane [mitochondrion]. lipid, flip-flop intracellular transport, no gene assigned.
- 3alpha,7alpha,12alpha-Trihydroxy-5beta-cholestane [cytosol] ⇌ 3alpha,7alpha,12alpha-Trihydroxy-5beta-cholestane [mitochondrion]. lipid, flip-flop intracellular transport, no gene assigned.
- 25-Hydroxyvitamin D2 [cytosol] → 25-Hydroxyvitamin D2 [mitochondrion]. 25-hydroxyvitamin D2 transport in mitochondria, no gene assigned.
- 25-Hydroxyvitamin D2 [mitochondrion] → 25-Hydroxyvitamin D2 [cytosol]. 25-hydroxyvitamin D2 transport from mitochondria, no gene assigned.
- 25-Hydroxyvitamin D3 [cytosol] → 25-Hydroxyvitamin D3 [mitochondrion]. 25-hydroxyvitamin D3 transport in mitochondria, no gene assigned.
- 25-Hydroxyvitamin D3 [mitochondrion] → 25-Hydroxyvitamin D3 [cytosol]. 25-hydroxyvitamin D3 transport from mitochondria, no gene assigned.
- dADP [cytosol] + dCDP [mitochondrion] → dADP [mitochondrion] + dCDP [cytosol]. dADP transport via dCDP antiport, encoded by SLC25A19.
- dADP [mitochondrion] + dUDP [cytosol] → dADP [cytosol] + dUDP [mitochondrion]. dUDP transport via dADP antiport, encoded by SLC25A19.
- dADP [cytosol] + dGDP [mitochondrion] → dADP [mitochondrion] + dGDP [cytosol]. dADP transport via dGDP antiport, encoded by SLC25A19.
- dADP [mitochondrion] + dTDP [cytosol] → dADP [cytosol] + dTDP [mitochondrion]. dTDP transport via dADP antiport, encoded by SLC25A19.
- ADP [mitochondrion] + dADP [cytosol] → ADP [cytosol] + dADP [mitochondrion]. dADP transport via ADP antiport, encoded by SLC25A19.
- dADP [mitochondrion] + dCDP [cytosol] → dADP [cytosol] + dCDP [mitochondrion]. dCDP transport via dADP antiport, encoded by SLC25A19.
- ATP [mitochondrion] + dADP [cytosol] → ATP [cytosol] + dADP [mitochondrion]. dADP transport via ATP antiport, encoded by SLC25A19.
- dADP [mitochondrion] + dGDP [cytosol] → dADP [cytosol] + dGDP [mitochondrion]. dGDP transport via dADP antiport, encoded by SLC25A19.
- dADP [cytosol] + dUDP [mitochondrion] → dADP [mitochondrion] + dUDP [cytosol]. dADP transport via dUDP antiport, encoded by SLC25A19.
- dADP [mitochondrion] + dUTP [cytosol] → dADP [cytosol] + dUTP [mitochondrion]. dUTP transport via dADP antiport, encoded by SLC25A19.
- dADP [cytosol] + dTDP [mitochondrion] → dADP [mitochondrion] + dTDP [cytosol]. dADP transport via dTDP antiport, encoded by SLC25A19.
- dADP [mitochondrion] + dTTP [cytosol] → dADP [cytosol] + dTTP [mitochondrion]. dTTP transport via dADP antiport, encoded by SLC25A19.
- dADP [mitochondrion] + dCTP [cytosol] → dADP [cytosol] + dCTP [mitochondrion]. dCTP transport via dADP antiport, encoded by SLC25A19.
- dADP [mitochondrion] + dGTP [cytosol] → dADP [cytosol] + dGTP [mitochondrion]. dGTP transport via dADP antiport, encoded by SLC25A19.
- dADP [mitochondrion] + dATP [cytosol] → dADP [cytosol] + dATP [mitochondrion]. dATP transport via dADP antiport, encoded by SLC25A19.
- ATP [mitochondrion] + dTDP [cytosol] → ATP [cytosol] + dTDP [mitochondrion]. dTDP transport via ATP antiport, encoded by SLC25A19.
- dTDP [mitochondrion] + dUDP [cytosol] → dTDP [cytosol] + dUDP [mitochondrion]. dUDP transport via dTDP antiport, encoded by SLC25A19.
- ADP [mitochondrion] + dTDP [cytosol] → ADP [cytosol] + dTDP [mitochondrion]. dTDP transport via ADP antiport, encoded by SLC25A19.
- dCDP [cytosol] + dTDP [mitochondrion] → dCDP [mitochondrion] + dTDP [cytosol]. dCDP transport via dTDP antiport, encoded by SLC25A19.
- dCDP [mitochondrion] + dUDP [cytosol] → dCDP [cytosol] + dUDP [mitochondrion]. dUDP transport via dCDP antiport, encoded by SLC25A19.
- dCDP [cytosol] + dUDP [mitochondrion] → dCDP [mitochondrion] + dUDP [cytosol]. dCDP transport via dUDP antiport, encoded by SLC25A19.
- dCDP [mitochondrion] + dTDP [cytosol] → dCDP [cytosol] + dTDP [mitochondrion]. dTDP transport via dCDP antiport, encoded by SLC25A19.
- dCDP [cytosol] + dGDP [mitochondrion] → dCDP [mitochondrion] + dGDP [cytosol]. dCDP transport via dGDP antiport, encoded by SLC25A19.
- dCDP [mitochondrion] + dGDP [cytosol] → dCDP [cytosol] + dGDP [mitochondrion]. dGDP transport via dCDP antiport, encoded by SLC25A19.
- ADP [mitochondrion] + dCDP [cytosol] → ADP [cytosol] + dCDP [mitochondrion]. dCDP transport via ADP antiport, encoded by SLC25A19.
- dATP [cytosol] + dCDP [mitochondrion] → dATP [mitochondrion] + dCDP [cytosol]. dATP transport via dCDP antiport, encoded by SLC25A19.
- ATP [mitochondrion] + dCDP [cytosol] → ATP [cytosol] + dCDP [mitochondrion]. dCDP transport via ATP antiport, encoded by SLC25A19.
- dCDP [mitochondrion] + dUTP [cytosol] → dCDP [cytosol] + dUTP [mitochondrion]. dUTP transport via dCDP antiport, encoded by SLC25A19.
- dCDP [mitochondrion] + dTTP [cytosol] → dCDP [cytosol] + dTTP [mitochondrion]. dTTP transport via dCDP antiport, encoded by SLC25A19.
- dCDP [mitochondrion] + dCTP [cytosol] → dCDP [cytosol] + dCTP [mitochondrion]. dCTP transport via dCDP antiport, encoded by SLC25A19.
- dCDP [mitochondrion] + dGTP [cytosol] → dCDP [cytosol] + dGTP [mitochondrion]. dGTP transport via dCDP antiport, encoded by SLC25A19.
- dGDP [mitochondrion] + dUDP [cytosol] → dGDP [cytosol] + dUDP [mitochondrion]. dUDP transport via dGDP antiport, encoded by SLC25A19.
- ATP [mitochondrion] + dGDP [cytosol] → ATP [cytosol] + dGDP [mitochondrion]. dGDP transport via ATP antiport, encoded by SLC25A19.
- dGDP [mitochondrion] + dTDP [cytosol] → dGDP [cytosol] + dTDP [mitochondrion]. dTDP transport via dGTP antiport, encoded by SLC25A19.
- dGDP [cytosol] + dUDP [mitochondrion] → dGDP [mitochondrion] + dUDP [cytosol]. dGDP transport via dUDP antiport, encoded by SLC25A19.
- dGDP [mitochondrion] + dUTP [cytosol] → dGDP [cytosol] + dUTP [mitochondrion]. dUTP transport via dGDP antiport, encoded by SLC25A19.
- dGDP [cytosol] + dTDP [mitochondrion] → dGDP [mitochondrion] + dTDP [cytosol]. dGDP transport via dTDP antiport, encoded by SLC25A19.
- dGDP [mitochondrion] + dTTP [cytosol] → dGDP [cytosol] + dTTP [mitochondrion]. dTTP transport via dGDP antiport, encoded by SLC25A19.
- dCTP [cytosol] + dGDP [mitochondrion] → dCTP [mitochondrion] + dGDP [cytosol]. dCTP transport via dGDP antiport, encoded by SLC25A19.
- dGDP [mitochondrion] + dGTP [cytosol] → dGDP [cytosol] + dGTP [mitochondrion]. dGTP transport via dGDP antiport, encoded by SLC25A19.
- dATP [cytosol] + dGDP [mitochondrion] → dATP [mitochondrion] + dGDP [cytosol]. dATP transport via dGDP antiport, encoded by SLC25A19.
- dTDP [cytosol] + dUDP [mitochondrion] → dTDP [mitochondrion] + dUDP [cytosol]. dTDP transport via dUDP antiport, encoded by SLC25A19.
- dTDP [mitochondrion] + dUTP [cytosol] → dTDP [cytosol] + dUTP [mitochondrion]. dUTP transport via dTDP antiport, encoded by SLC25A19.
- dTDP [mitochondrion] + dTTP [cytosol] → dTDP [cytosol] + dTTP [mitochondrion]. dTTP transport via dTDP antiport, encoded by SLC25A19.
- dATP [cytosol] + dTDP [mitochondrion] → dATP [mitochondrion] + dTDP [cytosol]. dATP transport via dTDP antiport, encoded by SLC25A19.
- dGTP [cytosol] + dTDP [mitochondrion] → dGTP [mitochondrion] + dTDP [cytosol]. dGTP transport via dTDP antiport, encoded by SLC25A19.
- ADP [mitochondrion] + dUDP [cytosol] → ADP [cytosol] + dUDP [mitochondrion]. dUDP transport via ADP antiport, encoded by SLC25A19.
- dUDP [mitochondrion] + dUTP [cytosol] → dUDP [cytosol] + dUTP [mitochondrion]. dUTP transport via dUDP antiport, encoded by SLC25A19.
- ATP [mitochondrion] + dUDP [cytosol] → ATP [cytosol] + dUDP [mitochondrion]. dUDP transport via ATP antiport, encoded by SLC25A19.
- dTTP [cytosol] + dUDP [mitochondrion] → dTTP [mitochondrion] + dUDP [cytosol]. dTTP transport via dUDP antiport, encoded by SLC25A19.
- dATP [cytosol] + dUDP [mitochondrion] → dATP [mitochondrion] + dUDP [cytosol]. dATP transport via dUDP antiport, encoded by SLC25A19.
- dCTP [cytosol] + dUDP [mitochondrion] → dCTP [mitochondrion] + dUDP [cytosol]. dCTP transport via dUDP antiport, encoded by SLC25A19.
- dGTP [cytosol] + dUDP [mitochondrion] → dGTP [mitochondrion] + dUDP [cytosol]. dGTP transport via dUDP antiport, encoded by SLC25A19.
- Vitamin D3 [mitochondrion] → Vitamin D3 [cytosol]. Vitamin D3 transport from mitochondria, no gene assigned.
- Vitamin D3 [cytosol] → Vitamin D3 [mitochondrion]. Vitamin D3 transport in mitochondria, no gene assigned.

Subsystem: Transport, Mitochondrial